One subsystem of blankName (saracardoso/Metabolic_Models), a genome-scale metabolic model of Homo sapiens: 59 reactions and 13 genes.

1. MAR03107, EC 1.3.8.7, 1.3.8.8, 1.3.8.9, 1.3.99.-
   docosanoyl-CoA + FAD → (2E)-docosenoyl-CoA + FADH2  (mitochondria)
   Genes: ACADVL or ACADL or ACADM or ACAD9

2. MAR03108, EC 4.2.1.17
   (2E)-docosenoyl-CoA + H2O → 3-hydroxydocosanoyl-CoA  (mitochondria)
   Genes: HADHA and EHHADH and ECHS1

3. MAR03109, EC 1.1.1.35, 1.1.1.211
   3-hydroxydocosanoyl-CoA + NAD+ → 3-oxodocosanoyl-CoA + H+ + NADH  (mitochondria)
   Genes: HSD17B10 and HADHA and HADH

4. MAR03110, EC 2.3.1.16, 1.1.1.211
   3-oxodocosanoyl-CoA + CoA → acetyl-CoA + eicosanoyl-CoA  (mitochondria)
   Genes: HADHA and HADHB and ACAA2

5. MAR03111, EC 1.3.8.7, 1.3.8.8, 1.3.8.9, 1.3.99.-
   eicosanoyl-CoA + FAD → (2E)-eicosenoyl-CoA + FADH2  (mitochondria)
   Genes: ACADVL or ACADL or ACADM or ACAD9

6. MAR03112, EC 4.2.1.17
   (2E)-eicosenoyl-CoA + H2O → 3-hydroxyeicosanoyl-CoA  (mitochondria)
   Genes: HADHA and EHHADH and ECHS1

7. MAR03113, EC 1.1.1.35, 1.1.1.211
   3-hydroxyeicosanoyl-CoA + NAD+ → 3-oxoeicosanoyl-CoA + H+ + NADH  (mitochondria)
   Genes: HSD17B10 and HADHA and HADH

8. MAR03114, EC 2.3.1.16, 1.1.1.211
   3-oxoeicosanoyl-CoA + CoA → acetyl-CoA + stearoyl-CoA  (mitochondria)
   Genes: HADHA and HADHB and ACAA2

9. MAR03115, EC 1.3.8.7, 1.3.8.8, 1.3.8.9, 1.3.99.-
   FAD + stearoyl-CoA → (2E)-octadecenoyl-CoA + FADH2  (mitochondria)
   Genes: ACADVL or ACADL or ACADM or ACAD9

10. MAR03116, EC 4.2.1.17
   (2E)-octadecenoyl-CoA + H2O → 3-hydroxyoctadecanoyl-CoA  (mitochondria)
   Genes: HADHA and EHHADH and ECHS1

11. MAR03117, EC 1.1.1.35, 1.1.1.211
   3-hydroxyoctadecanoyl-CoA + NAD+ → 3-oxooctadecanoyl-CoA + H+ + NADH  (mitochondria)
   Genes: HSD17B10 and HADHA and HADH

12. MAR03118, EC 2.3.1.16, 1.1.1.211
   3-oxooctadecanoyl-CoA + CoA → acetyl-CoA + palmitoyl-CoA  (mitochondria)
   Genes: HADHA and HADHB and ACAA2

13. MAR03121, EC 1.3.8.7, 1.3.8.8, 1.3.8.9, 1.3.99.-
   FAD + palmitoyl-CoA → (2E)-hexadecenoyl-CoA + FADH2  (mitochondria)
   Genes: ACADVL or ACADL or ACADM or ACAD9
   Evidence: PMID 13295225, 1540149 Closed in the default model.

14. MAR03122, EC 4.2.1.17
   (2E)-hexadecenoyl-CoA + H2O → (S)-3-hydroxyhexadecanoyl-CoA  (mitochondria)
   Genes: HADHA and EHHADH and ECHS1
   Evidence: PMID 8012501, 8188243, 1550553

15. MAR03123, EC 1.1.1.35, 1.1.1.211
   (S)-3-hydroxyhexadecanoyl-CoA + NAD+ → 3-oxopalmitoyl-CoA + H+ + NADH  (mitochondria)
   Genes: HSD17B10 and HADHA and HADH
   Evidence: PMID 10231530, 10329704, 1550553, 1651711, 7150615, 8188243, 8687463, 9553139

16. MAR03125, EC 2.3.1.16, 1.1.1.211
   3-oxopalmitoyl-CoA + CoA → acetyl-CoA + myristoyl-CoA  (mitochondria)
   Genes: HADHA and HADHB and ACAA2
   Evidence: PMID 10706581, 1121274, 1679347, 3194209, 6378901, 8241273

17. MAR03128, EC 1.3.8.7, 1.3.8.8, 1.3.8.9, 1.3.99.-
   FAD + myristoyl-CoA → (2E)-tetradecenoyl-CoA + FADH2  (mitochondria)
   Genes: ACADVL or ACADL or ACADM or ACAD9
   Evidence: PMID 13295225, 1540149 Closed in the default model.

18. MAR03129, EC 4.2.1.17
   (2E)-tetradecenoyl-CoA + H2O → (S)-3-hydroxytetradecanoyl-CoA  (mitochondria)
   Genes: HADHA and EHHADH and ECHS1
   Evidence: PMID 8012501, 8188243, 1550553

19. MAR03130, EC 1.1.1.35, 1.1.1.211
   (S)-3-hydroxytetradecanoyl-CoA + NAD+ → 3-oxotetradecanoyl-CoA + H+ + NADH  (mitochondria)
   Genes: HSD17B10 and HADHA and HADH
   Evidence: PMID 10231530, 10329704, 1550553, 1651711, 7150615, 8188243, 8687463, 9553139, 1550553

20. MAR03132, EC 2.3.1.16, 1.1.1.211
   3-oxotetradecanoyl-CoA + CoA → acetyl-CoA + lauroyl-CoA  (mitochondria)
   Genes: HADHA and HADHB and ACAA2
   Evidence: PMID 1121274, 1679347, 3194209, 6378901, 8241273, 1550553

21. MAR03135, EC 1.3.8.7, 1.3.8.8, 1.3.8.9, 1.3.99.-
   FAD + lauroyl-CoA → (2E)-dodecenoyl-CoA + FADH2  (mitochondria)
   Genes: ACADVL or ACADL or ACADM or ACAD9
   Evidence: PMID 13295225, 1540149 Closed in the default model.

22. MAR03136, EC 4.2.1.17
   (2E)-dodecenoyl-CoA + H2O → (S)-3-hydroxydodecanoyl-CoA  (mitochondria)
   Genes: HADHA and EHHADH and ECHS1
   Evidence: PMID 8012501, 8188243, 13295248

23. MAR03137, EC 1.1.1.35, 1.1.1.211
   (S)-3-hydroxydodecanoyl-CoA + NAD+ → 3-oxododecanoyl-CoA + H+ + NADH  (mitochondria)
   Genes: HSD17B10 and HADHA and HADH
   Evidence: PMID 10231530, 10329704, 1550553, 1651711, 7150615, 8188243, 8687463, 9553139, 8687463

24. MAR03139, EC 2.3.1.16, 1.1.1.211
   3-oxododecanoyl-CoA + CoA → acetyl-CoA + decanoyl-CoA  (mitochondria)
   Genes: HADHA and HADHB and ACAA2
   Evidence: PMID 1121274, 1679347, 3194209, 6378901, 8241273, 1550553

25. MAR03142, EC 1.3.8.7, 1.3.99.-
   decanoyl-CoA + FAD → (2E)-decenoyl-CoA + FADH2  (mitochondria)
   Genes: ACADM or ACAD9
   Evidence: PMID 13295225, 3597357 Closed in the default model.

26. MAR03143, EC 4.2.1.17
   (2E)-decenoyl-CoA + H2O → (S)-hydroxydecanoyl-CoA  (mitochondria)
   Genes: HADHA and EHHADH and ECHS1
   Evidence: PMID 8012501, 8188243, 13295248

27. MAR03144, EC 1.1.1.35, 1.1.1.211
   (S)-hydroxydecanoyl-CoA + NAD+ → 3-oxodecanoyl-CoA + H+ + NADH  (mitochondria)
   Genes: HSD17B10 and HADHA and HADH
   Evidence: PMID 10231530, 10329704, 1550553, 1651711, 7150615, 8188243, 8687463, 9553139, 8687463

28. MAR03146, EC 2.3.1.16, 1.1.1.211
   3-oxodecanoyl-CoA + CoA → acetyl-CoA + octanoyl-CoA  (mitochondria)
   Genes: HADHA and HADHB and ACAA2
   Evidence: PMID 1121274, 1679347, 3194209, 6378901, 8241273, 1550553

29. MAR03149, EC 1.3.8.7, 1.3.99.-
   FAD + octanoyl-CoA → (2E)-octenoyl-CoA + FADH2  (mitochondria)
   Genes: ACADM or ACAD9
   Evidence: PMID 13295225, 3597357 Closed in the default model.

30. MAR03150, EC 4.2.1.17
   (2E)-octenoyl-CoA + H2O → (S)-hydroxyoctanoyl-CoA  (mitochondria)
   Genes: HADHA and EHHADH and ECHS1
   Evidence: PMID 8012501, 8188243, 13295248

31. MAR03151, EC 1.1.1.35, 1.1.1.211
   (S)-hydroxyoctanoyl-CoA + NAD+ → 3-oxooctanoyl-CoA + H+ + NADH  (mitochondria)
   Genes: HSD17B10 and HADHA and HADH
   Evidence: PMID 10231530, 10329704, 1550553, 1651711, 7150615, 8188243, 8687463, 9553139, 8687463

32. MAR03153, EC 2.3.1.16, 1.1.1.211
   3-oxooctanoyl-CoA + CoA → acetyl-CoA + hexanoyl-CoA  (mitochondria)
   Genes: HADHA and HADHB and ACAA2
   Evidence: PMID 1121274, 1679347, 3194209, 6378901, 8241273, 1550553

33. MAR03156, EC 1.3.8.5
   FAD + hexanoyl-CoA → (2E)-hexenoyl-CoA + FADH2  (mitochondria)
   Genes: ACADSB
   Evidence: PMID 13295225, 3597357

34. MAR03157, EC 4.2.1.17
   (2E)-hexenoyl-CoA + H2O → (S)-hydroxyhexanoyl-CoA  (mitochondria)
   Genes: HADHA and EHHADH and ECHS1
   Evidence: PMID 8012501, 8188243, 13295248

35. MAR03158, EC 1.1.1.35, 1.1.1.211
   (S)-hydroxyhexanoyl-CoA + NAD+ → 3-oxohexanoyl-CoA + H+ + NADH  (mitochondria)
   Genes: HSD17B10 and HADHA and HADH
   Evidence: PMID 10231530, 10329704, 1550553, 1651711, 7150615, 8188243, 8687463, 9553139, 8687463

36. MAR03160, EC 2.3.1.16, 1.1.1.211
   3-oxohexanoyl-CoA + CoA → acetyl-CoA + butyryl-CoA  (mitochondria)
   Genes: HADHA and HADHB and ACAA2
   Evidence: PMID 10806397, 1121274, 1679347, 1735445, 1979337, 2048733, 3194209, 6378901, 8241273, 1550553

37. MAR03398, EC 4.2.1.17, 1.1.1.35, 1.1.1.211, 1.3.8.7, 1.3.8.8, 1.3.8.9, 2.3.1.16
   (9E)-tetradecenoyl-CoA + 6 CoA + 5 FAD + 6 H2O + 6 NAD+ → 7 acetyl-CoA + 5 FADH2 + 6 H+ + 6 NADH  (mitochondria)
   Genes: ACAA1 or HSD17B10 or ACADVL or HADHA or ACADL or ACADM or ECHS1 or HADHB or HADH or ACAA2 or ACAD9 Closed in the default model.

38. MAR03406, EC 4.2.1.17, 1.1.1.35, 1.1.1.211, 1.3.8.7, 1.3.8.8, 1.3.8.9, 2.3.1.16
   (13Z)-octadecenoyl-CoA + 8 CoA + 7 FAD + 8 H2O + 8 NAD+ → 9 acetyl-CoA + 7 FADH2 + 8 H+ + 8 NADH  (mitochondria)
   Genes: ACAA1 or HSD17B10 or ACADVL or HADHA or ACADL or ACADM or ECHS1 or HADHB or HADH or ACAA2 or ACAD9 Closed in the default model.

39. MAR03407, EC 4.2.1.17, 1.1.1.35, 1.1.1.211, 1.3.8.7, 1.3.8.8, 1.3.8.9, 2.3.1.16
   (9E)-octadecenoyl-CoA + 8 CoA + 7 FAD + 8 H2O + 8 NAD+ → 9 acetyl-CoA + 7 FADH2 + 8 H+ + 8 NADH  (mitochondria)
   Genes: ACAA1 or HSD17B10 or ACADVL or HADHA or ACADL or ACADM or ECHS1 or HADHB or HADH or ACAA2 or ACAD9 Closed in the default model.

40. MAR03408, EC 4.2.1.17, 1.1.1.35, 1.1.1.211, 1.3.8.7, 1.3.8.8, 1.3.8.9, 2.3.1.16
   (7Z)-octadecenoyl-CoA + 8 CoA + 7 FAD + 8 H2O + 8 NAD+ → 9 acetyl-CoA + 7 FADH2 + 8 H+ + 8 NADH  (mitochondria)
   Genes: ACAA1 or HSD17B10 or ACADVL or HADHA or ACADL or ACADM or ECHS1 or HADHB or HADH or ACAA2 or ACAD9 Closed in the default model.

41. MAR03409, EC 4.2.1.17, 1.1.1.35, 1.1.1.211, 1.3.8.7, 1.3.8.8, 1.3.8.9, 2.3.1.16
   (6Z,9Z)-octadecadienoyl-CoA + 8 CoA + 6 FAD + 8 H2O + 8 NAD+ → 9 acetyl-CoA + 6 FADH2 + 8 H+ + 8 NADH  (mitochondria)
   Genes: ACAA1 or HSD17B10 or ACADVL or HADHA or ACADL or ACADM or ECHS1 or HADHB or HADH or ACAA2 or ACAD9 Closed in the default model.

42. MAR03411, EC 4.2.1.17, 1.1.1.35, 1.1.1.211, 1.3.8.7, 1.3.8.8, 1.3.8.9, 2.3.1.16
   9-eicosenoyl-CoA + 9 CoA + 8 FAD + 9 H2O + 9 NAD+ → 10 acetyl-CoA + 8 FADH2 + 9 H+ + 9 NADH  (mitochondria)
   Genes: ACAA1 or HSD17B10 or ACADVL or HADHA or ACADL or ACADM or ECHS1 or HADHB or HADH or ACAA2 or ACAD9 Closed in the default model.

43. MAR03413, EC 4.2.1.17, 1.1.1.35, 1.1.1.211, 1.3.8.7, 1.3.8.8, 1.3.8.9, 2.3.1.16
   (8Z,11Z)-eicosadienoyl-CoA + 9 CoA + 7 FAD + 9 H2O + 9 NAD+ → 10 acetyl-CoA + 7 FADH2 + 9 H+ + 9 NADH  (mitochondria)
   Genes: ACAA1 or HSD17B10 or ACADVL or HADHA or ACADL or ACADM or ECHS1 or HADHB or HADH or ACAA2 or ACAD9 Closed in the default model.

44. MAR03414, EC 4.2.1.17, 1.1.1.35, 1.1.1.211, 1.3.8.7, 1.3.8.8, 1.3.8.9, 2.3.1.16
   (5Z,8Z,11Z)-eicosatrienoyl-CoA + 9 CoA + 6 FAD + 9 H2O + 9 NAD+ → 10 acetyl-CoA + 6 FADH2 + 9 H+ + 9 NADH  (mitochondria)
   Genes: ACAA1 or HSD17B10 or ACADVL or HADHA or ACADL or ACADM or ECHS1 or HADHB or HADH or ACAA2 or ACAD9 Closed in the default model.

45. MAR03416, EC 4.2.1.17, 1.1.1.35, 1.1.1.211, 1.3.8.7, 1.3.8.8, 1.3.8.9, 2.3.1.16
   (11Z)-docosenoyl-CoA + 10 CoA + 9 FAD + 10 H2O + 10 NAD+ → 11 acetyl-CoA + 9 FADH2 + 10 H+ + 10 NADH  (mitochondria)
   Genes: ACAA1 or HSD17B10 or ACADVL or HADHA or ACADL or ACADM or ECHS1 or HADHB or HADH or ACAA2 or ACAD9 Closed in the default model.

46. MAR03421, EC 4.2.1.17, 1.1.1.35, 1.1.1.211, 1.3.8.7, 1.3.8.8, 1.3.8.9, 2.3.1.16
   (7Z,10Z,13Z,16Z)-docosatetraenoyl-CoA + 10 CoA + 6 FAD + 10 H2O + 10 NAD+ → 11 acetyl-CoA + 6 FADH2 + 10 H+ + 10 NADH  (mitochondria)
   Genes: ACAA1 or HSD17B10 or ACADVL or HADHA or ACADL or ACADM or ECHS1 or HADHB or HADH or ACAA2 or ACAD9 Closed in the default model.

47. MAR03422, EC 4.2.1.17, 1.1.1.35, 1.1.1.211, 1.3.8.7, 1.3.8.8, 1.3.8.9, 2.3.1.16
   (4Z,7Z,10Z,13Z,16Z)-docosapentaenoyl-CoA + 10 CoA + 5 FAD + 10 H2O + 10 NAD+ → 11 acetyl-CoA + 5 FADH2 + 10 H+ + 10 NADH  (mitochondria)
   Genes: ACAA1 or HSD17B10 or ACADVL or HADHA or ACADL or ACADM or ECHS1 or HADHB or HADH or ACAA2 or ACAD9 Closed in the default model.

48. MAR03423, EC 4.2.1.17, 1.1.1.35, 1.1.1.211, 1.3.8.7, 1.3.8.8, 1.3.8.9, 2.3.1.16
   (11Z,14Z)-eicosadienoyl-CoA + 9 CoA + 7 FAD + 9 H2O + 9 NAD+ → 10 acetyl-CoA + 7 FADH2 + 9 H+ + 9 NADH  (mitochondria)
   Genes: ACAA1 or HSD17B10 or ACADVL or HADHA or ACADL or ACADM or ECHS1 or HADHB or HADH or ACAA2 or ACAD9 Closed in the default model.

49. MAR03424, EC 4.2.1.17, 1.1.1.35, 1.1.1.211, 1.3.8.7, 1.3.8.8, 1.3.8.9, 2.3.1.16
   (13Z,16Z)-docosadienoyl-CoA + 10 CoA + 8 FAD + 10 H2O + 10 NAD+ → 11 acetyl-CoA + 8 FADH2 + 10 H+ + 10 NADH  (mitochondria)
   Genes: ACAA1 or HSD17B10 or ACADVL or HADHA or ACADL or ACADM or ECHS1 or HADHB or HADH or ACAA2 or ACAD9 Closed in the default model.

50. MAR03425, EC 4.2.1.17, 1.1.1.35, 1.1.1.211, 1.3.8.7, 1.3.8.8, 1.3.8.9, 2.3.1.16
   10,13,16-docosatrienoyl-CoA + 10 CoA + 7 FAD + 10 H2O + 10 NAD+ → 11 acetyl-CoA + 7 FADH2 + 10 H+ + 10 NADH  (mitochondria)
   Genes: ACAA1 or HSD17B10 or ACADVL or HADHA or ACADL or ACADM or ECHS1 or HADHB or HADH or ACAA2 or ACAD9 Closed in the default model.

51. MAR03426, EC 4.2.1.17, 1.1.1.35, 1.1.1.211, 1.3.8.7, 1.3.8.8, 1.3.8.9, 2.3.1.16
   8 CoA + 5 FAD + 8 H2O + linolenoyl-CoA + 8 NAD+ → 9 acetyl-CoA + 5 FADH2 + 8 H+ + 8 NADH  (mitochondria)
   Genes: ACAA1 or HSD17B10 or ACADVL or HADHA or ACADL or ACADM or ECHS1 or HADHB or HADH or ACAA2 or ACAD9 Closed in the default model.

52. MAR09719, EC 4.2.1.17, 1.1.1.35, 1.1.1.211, 1.3.8.7, 1.3.8.8, 1.3.8.9, 2.3.1.16
   (6Z,9Z,12Z,15Z)-octadecatetraenoyl-CoA + 8 CoA + 4 FAD + 8 H2O + 8 NAD+ → 9 acetyl-CoA + 4 FADH2 + 8 H+ + 8 NADH  (mitochondria)
   Genes: ACAA1 or HSD17B10 or ACADVL or HADHA or ACADL or ACADM or ECHS1 or HADHB or HADH or ACAA2 or ACAD9 Closed in the default model.

53. MAR03427, EC 4.2.1.17, 1.1.1.35, 1.1.1.211, 1.3.8.7, 1.3.8.8, 1.3.8.9, 2.3.1.16
   (8Z,11Z,14Z,17Z)-eicosatetraenoyl-CoA + 9 CoA + 5 FAD + 9 H2O + 9 NAD+ → 10 acetyl-CoA + 5 FADH2 + 9 H+ + 9 NADH  (mitochondria)
   Genes: ACAA1 or HSD17B10 or ACADVL or HADHA or ACADL or ACADM or ECHS1 or HADHB or HADH or ACAA2 or ACAD9 Closed in the default model.

54. MAR03428, EC 4.2.1.17, 1.1.1.35, 1.1.1.211, 1.3.8.7, 1.3.8.8, 1.3.8.9, 2.3.1.16
   (5Z,8Z,11Z,14Z,17Z)-eicosapentaenoyl-CoA + 9 CoA + 4 FAD + 9 H2O + 9 NAD+ → 10 acetyl-CoA + 4 FADH2 + 9 H+ + 9 NADH  (mitochondria)
   Genes: ACAA1 or HSD17B10 or ACADVL or HADHA or ACADL or ACADM or ECHS1 or HADHB or HADH or ACAA2 or ACAD9 Closed in the default model.

55. MAR03429, EC 4.2.1.17, 1.1.1.35, 1.1.1.211, 1.3.8.7, 1.3.8.8, 1.3.8.9, 2.3.1.16
   (7Z,10Z,13Z,16Z,19Z)-docosapentaenoyl-CoA + 10 CoA + 5 FAD + 10 H2O + 10 NAD+ → 11 acetyl-CoA + 5 FADH2 + 10 H+ + 10 NADH  (mitochondria)
   Genes: ACAA1 or HSD17B10 or ACADVL or HADHA or ACADL or ACADM or ECHS1 or HADHB or HADH or ACAA2 or ACAD9 Closed in the default model.

56. MAR03430, EC 4.2.1.17, 1.1.1.35, 1.1.1.211, 1.3.8.7, 1.3.8.8, 1.3.8.9, 2.3.1.16
   (4Z,7Z,10Z,13Z,16Z,19Z)-docosahexaenoyl-CoA + 10 CoA + 4 FAD + 10 H2O + 10 NAD+ → 11 acetyl-CoA + 4 FADH2 + 10 H+ + 10 NADH  (mitochondria)
   Genes: ACAA1 or HSD17B10 or ACADVL or HADHA or ACADL or ACADM or ECHS1 or HADHB or HADH or ACAA2 or ACAD9 Closed in the default model.

57. MAR03431, EC 4.2.1.17, 1.1.1.35, 1.1.1.211, 1.3.8.7, 1.3.8.8, 1.3.8.9, 2.3.1.16
   (11Z,14Z,17Z)-eicosatrienoyl-CoA + 9 CoA + 6 FAD + 9 H2O + 9 NAD+ → 10 acetyl-CoA + 6 FADH2 + 9 H+ + 9 NADH  (mitochondria)
   Genes: ACAA1 or HSD17B10 or ACADVL or HADHA or ACADL or ACADM or ECHS1 or HADHB or HADH or ACAA2 or ACAD9 Closed in the default model.

58. MAR03432, EC 4.2.1.17, 1.1.1.35, 1.1.1.211, 1.3.8.7, 1.3.8.8, 1.3.8.9, 2.3.1.16
   13,16,19-docosatrienoyl-CoA + 10 CoA + 7 FAD + 10 H2O + 10 NAD+ → 11 acetyl-CoA + 7 FADH2 + 10 H+ + 10 NADH  (mitochondria)
   Genes: ACAA1 or HSD17B10 or ACADVL or HADHA or ACADL or ACADM or ECHS1 or HADHB or HADH or ACAA2 or ACAD9 Closed in the default model.

59. MAR03433, EC 4.2.1.17, 1.1.1.35, 1.1.1.211, 1.3.8.7, 1.3.8.8, 1.3.8.9, 2.3.1.16
   10,13,16,19-docosatetraenoyl-CoA + 10 CoA + 6 FAD + 10 H2O + 10 NAD+ → 11 acetyl-CoA + 6 FADH2 + 10 H+ + 10 NADH  (mitochondria)
   Genes: ACAA1 or HSD17B10 or ACADVL or HADHA or ACADL or ACADM or ECHS1 or HADHB or HADH or ACAA2 or ACAD9 Closed in the default model.

Genes: ACADVL, ACADL, ACADM, ACAD9, HADHA, EHHADH, ECHS1, HSD17B10, HADH, HADHB, ACAA2, ACADSB, ACAA1

Subsystem: Beta oxidation of even-chain fatty acids (mitochondrial)